Cardiolipin Biosynthesis CL(i-12:0/i-22:0/i-19:0/i-20:0) (SMP0054541, PW055449)

Organism: Homo sapiens
Category: Disease

Description:
Cardiolipin (CL) is an important component of the inner mitochondrial membrane where it constitutes about 20% of the total lipid composition. It is essential for the optimal function of numerous enzymes that are involved in mitochondrial energy metabolism. (Wikipedia) Cardiolipin biosynthesis occurs mainly in the mitochondria, but there also exists an alternative synthesis route for CDP-diacylglycerol that takes place in the endoplasmic reticulum. This second route may supplement this pathway. All membrane-localized enzymes are coloured dark green in the image. First, dihydroxyacetone phosphate (or glycerone phosphate) from glycolysis is used by the cytosolic enzyme glycerol-3-phosphate dehydrogenase [NAD(+)] to synthesize sn-glycerol 3-phosphate. Second, the mitochondrial outer membrane enzyme glycerol-3-phosphate acyltransferase esterifies an acyl-group to the sn-1 position of sn-glycerol 3-phosphate to form 1-acyl-sn-glycerol 3-phosphate (lysophosphatidic acid or LPA). Third, the enzyme 1-acyl-sn-glycerol-3-phosphate acyltransferase converts LPA into phosphatidic acid (PA or 1,2-diacyl-sn-glycerol 3-phosphate) by esterifying an acyl-group to the sn-2 position of the glycerol backbone. PA is then transferred to the inner mitochondrial membrane to continue cardiolipin synthesis. Fourth, magnesium-dependent phosphatidate cytidylyltransferase catalyzes the conversion of PA into CDP-diacylglycerol. Fifth, CDP-diacylglycerol--glycerol-3-phosphate 3-phosphatidyltransferase synthesizes phosphatidylglycerophosphate (PGP). Sixth, phosphatidylglycerophosphatase and protein-tyrosine phosphatase dephosphorylates PGP to form phosphatidylglycerol (PG). Last, cardiolipin synthase catalyzes the synthesis of cardiolipin by transferring a phosphatidyl group from a second CDP-diacylglycerol to PG. It requires a divalent metal cation cofactor. Newly synthesized cardiolipins undergo remodeling, a process carried out by the enzyme tafazzin. A mutated tafazzin gene disrupts this post-synthetic remodeling and causes Barth syndrome (BTHS), an X-linked human disease (PMID: 16973164). BTHS patients seem to lack acyl specificity and consequently, many potential cardiolipin species can exist (PMID: 16226238).

Reactions:
1. NADH + Dihydroxyacetone phosphate + Hydrogen Ion => NAD + Glycerol 3-phosphate; catalysed by Glycerol-3-phosphate dehydrogenase [NAD(+)], cytoplasmic (GPD1)
2. Isododecanoyl-CoA + Glycerol 3-phosphate => Coenzyme A + LPA(i-12:0/0:0); catalysed by Glycerol-3-phosphate acyltransferase 1, mitochondrial (GPAM)
3. LPA(i-12:0/0:0) + Isodocosanoyl-CoA => Coenzyme A + PA(i-12:0/i-22:0); catalysed by 1-acyl-sn-glycerol-3-phosphate acyltransferase epsilon (AGPAT5)
4. PA(i-12:0/i-22:0) + Cytidine triphosphate => CDP-DG(i-12:0/i-22:0) + Pyrophosphate; catalysed by Phosphatidate cytidylyltransferase 2 (CDS2); EC 2.7.7.41
5. CDP-DG(i-12:0/i-22:0) + Glycerol 3-phosphate => Cytidine monophosphate + PGP(i-12:0/i-22:0); catalysed by CDP-diacylglycerol--glycerol-3-phosphate 3-phosphatidyltransferase, mitochondrial (PGS1); EC 2.7.8.5
6. Water + PGP(i-12:0/i-22:0) => PG(i-12:0/i-22:0) + Phosphate; catalysed by Phosphatidylglycerophosphatase and protein-tyrosine phosphatase 1 (PTPMT1)
7. PG(i-12:0/i-22:0) + CDP-DG(i-19:0/i-20:0) => Cytidine monophosphate + CL(i-12:0/i-22:0/i-19:0/i-20:0); catalysed by Cardiolipin synthase (CRLS1)

Linked pathways:
Glycolysis via Dihydroxyacetone phosphate

Proteins:
Phosphatidate cytidylyltransferase 2 (CDS2, O95674); Cardiolipin synthase (CRLS1, Q9UJA2); CDP-diacylglycerol--glycerol-3-phosphate 3-phosphatidyltransferase, mitochondrial (PGS1, Q32NB8); Glycerol-3-phosphate acyltransferase 1, mitochondrial (GPAM, Q9HCL2); Glycerol-3-phosphate dehydrogenase [NAD(+)], cytoplasmic (GPD1, P21695); Phosphatidylglycerophosphatase and protein-tyrosine phosphatase 1 (PTPMT1, Q8WUK0); 1-acyl-sn-glycerol-3-phosphate acyltransferase epsilon (AGPAT5, Q9NUQ2)

Metabolites:
CDP-DG(i-12:0/i-22:0); CDP-DG(i-19:0/i-20:0); CL(i-12:0/i-22:0/i-19:0/i-20:0); Coenzyme A; Cytidine monophosphate; Cytidine triphosphate; Dihydroxyacetone phosphate; Glycerol 3-phosphate; Hydrogen Ion; Isodocosanoyl-CoA; Isododecanoyl-CoA; LPA(i-12:0/0:0); NAD; NADH; PA(i-12:0/i-22:0); PG(i-12:0/i-22:0); PGP(i-12:0/i-22:0); Phosphate; Pyrophosphate; Water

References:
PMID 16678169, PMID 21173190, PMID 22409430, PMID 18238778, PMID 16460752, PMID 24549054, PMID 7772607, PMID 14702039, PMID 17974005